1167 (emmaatlls/git_repository_emma): Tryptophan metabolism
Organism: an organism or community that the file does not name
4 reactions and 4 genes.
The model file names no subsystems; reactions are grouped by the subsystem or pathway that their identifiers have in BiGG, VMH, KEGG or MetaCyc, so a group may be only a fragment of its pathway.

1. L-Tryptophan decarboxy-lyase, EC 4.1.1.28
   H+ + L-Tryptophan -> CO2 + Tryptamine cytosol  (cytosol)
   Genes: BDLOJB_03021

2. Tryptamine:oxygen oxidoreductase(deaminating)(flavin-containing), EC 1.4.3.21, 1.4.3.22, 1.4.3.4, 1.4.3.5, 1.4.3.6, 1.5.3.17
   H2O + O2 + Tryptamine cytosol -> Hydrogen peroxide + Indole 3 acetaldehyde + Ammonium  (cytosol)

3. Aldehyde dehydrogenase (indole-3-acetaldehyde, NAD), EC 1.2.1.3
   H2O + Indole 3 acetaldehyde + NAD+ -> 2 H+ + Indole 3 acetate + NADH  (cytosol)
   Genes: BDLOJB_00992 or BDLOJB_02707

4. ODH2E
   2 Oxoadipate + CoA + NAD+ -> CO2 + Glutaryl-CoA mitochondria + NADH  (cytosol)
   Genes: BDLOJB_02733